bin10.mdl (vicru93/Community-scale-metabolic-modelling-in-AD): Vitamin B6 metabolism
Organism: an organism or community that the file does not name
8 reactions and 8 genes.
The model file names no subsystems; reactions are grouped by the subsystem or pathway that their identifiers have in BiGG, VMH, KEGG or MetaCyc, so a group may be only a fragment of its pathway.

reaction | equation | compartment | EC | gene rule | PMID
ATP:pyridoxal 5'-phosphotransferase | ATP + Pyridoxal => ADP + Pyridoxal phosphate + H+ | cytosol | 2.7.1.35 | g_Roseburia_Cs_.CDS.548_mRNA and g_Roseburia_Cs_.CDS.548 | -
O-Phospho-4-hydroxy-L-threonine phospho-lyase (adding water) | H2O + 4-(Phosphonooxy)-threonine => Phosphate + 4-Hydroxy-L-threonine | cytosol | 4.2.3.1 | g_Roseburia_Cs_.CDS.309 and g_Roseburia_Cs_.CDS.309_mRNA | -
ATP:pyridoxine 5'-phosphotransferase | ATP + Pyridoxol => ADP + H+ + Pyridoxine phosphate | cytosol | 2.7.1.35, 2.7.1.- | g_Roseburia_Cs_.CDS.548_mRNA and g_Roseburia_Cs_.CDS.548 | -
Pyridoxine 5-phosphate:oxygen oxidoreductase (deaminating) | O2 + Pyridoxine phosphate => Pyridoxal phosphate + H2O2 | cytosol | 1.4.3.5 | g_Roseburia_Cs_.CDS.785 and g_Roseburia_Cs_.CDS.785_mRNA | -
ATP:pyridoxal 5'-phosphotransferase | ATP + PM => ADP + H+ + Pyridoxamine phosphate | cytosol | 2.7.1.35 | g_Roseburia_Cs_.CDS.548_mRNA and g_Roseburia_Cs_.CDS.548 | -
Pyridoxamine-5'-phosphate:oxygen oxidoreductase (deaminating) | H2O + O2 + Pyridoxamine phosphate => NH3 + Pyridoxal phosphate + H2O2 | cytosol | 1.4.3.5 | g_Roseburia_Cs_.CDS.785 and g_Roseburia_Cs_.CDS.785_mRNA | -
O-Phospho-4-hydroxy-L-threonine:2-oxoglutarate aminotransferase | 2-Oxoglutarate + 4-(Phosphonooxy)-threonine <=> L-Glutamate + 2-Oxo-3-hydroxy-4-phosphobutanoate | cytosol | 2.6.1.52 | g_Roseburia_Cs_.CDS.449 and g_Roseburia_Cs_.CDS.449_mRNA | -
Pyridoxal 5-phosphate synthase | L-Glutamine + Glyceraldehyde3-phosphate + D-Ribulose5-phosphate => 3 H2O + Phosphate + Pyridoxal phosphate + L-Glutamate + H+ | cytosol | - | - | -